One subsystem of KBase model GCF_000008325.1, a genome-scale metabolic model of Methylococcus capsulatus str. Bath: 19 reactions and 17 genes.
The model file names no subsystems; reactions are grouped by the subsystem or pathway that their identifiers have in BiGG, VMH, KEGG or MetaCyc, so a group may be only a fragment of its pathway.

reaction | equation | compartment | EC | gene rule | PMID
ATP:shikimate 3-phosphotransferase | ATP + Shikimate <-> ADP + H+ + 3-phosphoshikimate | cytosol | 2.7.1.71 | aroK [MCA_RS01625] | -
Phosphoenolpyruvate:3-phosphoshikimate 5-O-(1-carboxyvinyl)-transferase | Phosphoenolpyruvate + 3-phosphoshikimate <-> Phosphate + 5-O--1-Carboxyvinyl-3-phosphoshikimate | cytosol | 2.5.1.19 | aroA [MCA_RS06960] | -
5-O-(1-Carboxyvinyl)-3-phosphoshikimate phosphate-lyase (chorismate-forming) | 5-O--1-Carboxyvinyl-3-phosphoshikimate -> Phosphate + Chorismate | cytosol | 4.2.3.5 | aroC [MCA_RS03465] | -
Chorismate pyruvate-lyase (amino-accepting) | L-Glutamine + Chorismate -> Pyruvate + L-Glutamate + H+ + Anthranilate | cytosol | 4.1.3.27 | trpE [MCA_RS12660] and MCA_RS12665 | -
N-(5-Phospho-D-ribosyl)anthranilate:pyrophosphate phosphoribosyl-transferase | Anthranilate + PRPP -> PPi + H+ + N-5-phosphoribosyl-anthranilate | cytosol | 2.4.2.18 | trpD [MCA_RS12670] | -
N-(5-Phospho-beta-D-ribosyl)anthranilate ketol-isomerase | N-5-phosphoribosyl-anthranilate <-> 1-(2-carboxyphenylamino)-1-deoxyribulose 5-phosphate | cytosol | 5.3.1.24 | MCA_RS12245 | -
1-(2-Carboxyphenylamino)-1-deoxy-D-ribulose-5-phosphate carboxy-lyase(cyclizing) | H+ + 1-(2-carboxyphenylamino)-1-deoxyribulose 5-phosphate -> H2O + CO2 + Indoleglycerol phosphate | cytosol | 4.1.1.48 | trpC [MCA_RS12675] | -
(1S,2R)-1-C-(indol-3-yl)glycerol 3-phosphate D-glyceraldehyde-3-phosphate-lyase | Indoleglycerol phosphate <-> Glyceraldehyde3-phosphate + indol | cytosol | 4.1.2.8, 4.2.1.20 | trpB [MCA_RS12240] and trpA [MCA_RS12235] | -
L-serine hydro-lyase (adding indole; L-tryptophan-forming) | L-Serine + indol -> H2O + L-Tryptophan | cytosol | 4.2.1.122, 4.2.1.20 | trpB [MCA_RS12240] and trpA [MCA_RS12235] | -
chorismate pyruvate-lyase (amino-accepting; anthranilate-forming) | NH3 + Chorismate -> H2O + Pyruvate + H+ + Anthranilate | cytosol | 4.1.3.27 | trpE [MCA_RS12660] and MCA_RS12665 | -
Chorismate pyruvatemutase | Chorismate -> Prephenate | cytosol | 5.4.99.5 | - | -
Prephenate:NAD+ oxidoreductase(decarboxylating) | NAD + Prephenate -> NADH + CO2 + p-hydroxyphenylpyruvate | cytosol | 1.3.1.12 | MCA_RS06965 | -
Prephenate:NADP+ oxidoreductase(decarboxylating) | NADP + Prephenate -> NADPH + CO2 + p-hydroxyphenylpyruvate | cytosol | 1.3.1.13 | MCA_RS06965 | -
prephenate hydro-lyase (decarboxylating; phenylpyruvate-forming) | H+ + Prephenate -> H2O + CO2 + Phenylpyruvate | cytosol | 4.2.1.51, 4.2.1.91 | pheA [MCA_RS06975] | -
L-arogenate:2-oxoglutarate aminotransferase | Oxaloacetate + Pretyrosine <-> L-Aspartate + Prephenate | cytosol | 2.6.1.57, 2.6.1.78 | hisC [MCA_RS06970] | -
Shikimate:NADP+ 3-oxidoreductase | NADP + Shikimate <-> NADPH + H+ + 3-Dehydroshikimate | cytosol | 1.1.1.25, 1.1.1.282 | aroE [MCA_RS13680] | -
Phosphoenolpyruvate:D-erythrose-4-phosphate C-(1-carboxyvinyl)transferase (phosphate hydrolysing, 2-carboxy-2-oxoethyl-forming) | H2O + Phosphoenolpyruvate + D-Erythrose4-phosphate -> Phosphate + DAHP | cytosol | 2.5.1.54, 4.1.2.15 | aroG [MCA_RS05295] | -
2-Dehydro-3-deoxy-D-arabino-heptonate 7-phosphate phosphate-lyase (cyclyzing) | DAHP -> Phosphate + 5-Dehydroquinate | cytosol | 4.2.3.4 | aroB [MCA_RS01630] | -
3-Dehydroquinate hydro-lyase | 5-Dehydroquinate -> H2O + 3-Dehydroshikimate | cytosol | 4.2.1.10 | aroQ [MCA_RS05110] | -

Genes: trpB, trpA, aroK, MCA_RS06965, aroB, trpE, MCA_RS12665, aroE, pheA, aroC, hisC, MCA_RS12245, trpD, aroA, aroQ, aroG, trpC

Subsystem: Phenylalanine, tyrosine and tryptophan biosynthesis